SRR9205961.asm1 (Gibbons-Lab/2021_microbiome_course_data): Pyruvate metabolism
Organism: an organism or community that the file does not name
20 reactions and 24 genes.
The model file names no subsystems; reactions are grouped by the subsystem or pathway that their identifiers have in BiGG, VMH, KEGG or MetaCyc, so a group may be only a fragment of its pathway.

1. AADb
   Acetate + ATP <-> Acetyl-adenylate + Diphosphate  (cytosol)
   Genes: k141_1_173

2. AADa
   Acetyl-adenylate + CoA <-> Acetyl-CoA + AMP  (cytosol)
   Genes: k141_1_173

3. Acetaldehyde dehydrogenase (acetylating) (ACALD), EC 1.2.1.10
   Acetaldehyde + CoA + NAD+ <-> Acetyl-CoA + H+ + NADH  (cytosol)
   Genes: k141_1_87 or k141_61_280

4. Phosphotransacetylase (PTAr), EC 2.3.1.8
   Acetyl-CoA + Phosphate <-> Acetyl phosphate + CoA  (cytosol)
   Genes: k141_37_126 or k141_9_60

5. Acetate kinase (ACKr), EC 2.7.2.1, 2.7.2.15
   Acetate + ATP <-> Acetyl phosphate + ADP  (cytosol)
   Genes: k141_45_37 or k141_9_61

6. Succinyl-CoA:acetate CoA transferase (SUCOAACTr), EC 2.8.3.18
   Acetate + Succinyl-CoA <-> Acetyl-CoA + Succinate  (cytosol)
   Genes: k141_49_32

7. Acetyl-CoA synthetase (ACS), EC 6.2.1.1
   Acetate + ATP + CoA -> Acetyl-CoA + AMP + Diphosphate  (cytosol)
   Genes: k141_1_173

8. Aldose reductase (acetol) (ALR3)
   Acetol cytosol + H+ + NADPH -> (S)-Propane-1,2-diol + NADP+  (cytosol)
   Genes: k141_42_43 or k141_55_114

9. Sodium transport out via ABC system (NAabcO), EC 3.6.3.15, 3.6.3.7
   ATP [cytosol] + H2O [cytosol] + Sodium [cytosol] -> ADP [cytosol] + H+ [cytosol] + Sodium [extracellular space] + Phosphate [cytosol]
   Genes: k141_42_62 or (k141_49_62 and k141_49_63)

10. Oxaloacetate decarboxylase (OAADC), EC 1.1.1.38, 1.1.1.40, 4.1.1.3
   H+ + Oxaloacetate -> CO2 + Pyruvate  (cytosol)
   Genes: k141_37_126 or (k141_30_101 and k141_30_39)

11. D3AIBT
   D-3-Amino-isobutanoate + Pyruvate <-> 2-Methyl-3-oxopropanoate + L-Alanine  (cytosol)

12. D-lactate dehydrogenase (LDH_D), EC 1.1.1.28
   D-Lactate + NAD+ <-> H+ + NADH + Pyruvate  (cytosol)
   Genes: k141_55_117

13. Pyruvate formate lyase (PFL), EC 2.3.1.54
   CoA + Pyruvate -> Acetyl-CoA + Formate  (cytosol)
   Genes: k141_32_17 or k141_32_18 or k141_62_236 or (k141_32_17 and k141_32_18) or (k141_32_18 and k141_62_235) or (k141_62_235 and k141_62_236)

14. Pyruvate flavodoxin oxidoreductase (PFOR), EC 1.2.7.-, 1.2.7.1
   CoA + Flavodoxin (oxidized) - obsolete + H+ + Pyruvate -> Acetyl-CoA + CO2 + Flavodoxin (reduced) - obsolete  (cytosol)
   Genes: k141_9_28

15. Oxaloacetate decarboxylase sodium pump (OAADCS)
   H+ [cytosol] + 2 Sodium [cytosol] + Oxaloacetate [cytosol] -> CO2 [cytosol] + 2 Sodium [periplasm] + Pyruvate [cytosol]
   Genes: k141_30_101 and k141_30_39

16. Alcohol dehydrogenase  reverse rxn  acetaldehyde   ethanol (ALCD2ir), EC 1.1.1.1, 1.1.1.71
   Acetaldehyde + H+ + NADH <-> Ethanol + NAD+  (cytosol)
   Genes: k141_61_280

17. Alcohol dehydrogenase (ethanol) (ALCD2x), EC 1.1.1.1, 1.1.1.71
   Ethanol + NAD+ <-> Acetaldehyde + H+ + NADH  (cytosol)
   Genes: k141_1_87 or k141_61_280

18. D-Lactaldehyde NAD+ oxidoreductase (glutathione-formylating) (LALDO)
   Reduced glutathione + D-Lactaldehyde + NAD+ <-> H+ + (R)-S-Lactoylglutathione + NADH  (cytosol)

19. MLG
   Reduced glutathione + H+ + Methylglyoxal -> S-lactoyl-glutathione  (cytosol)
   Genes: k141_16_25 or k141_55_57

20. SLGH
   H2O + S-lactoyl-glutathione -> Reduced glutathione + 2 H+ + D-Lactate  (cytosol)
   Genes: k141_61_230